TCA cycle VIII (Chlamydia) in Ectocarpus
Subsystem of phaeogem Ectocarpus sp2 MALE, a genome-scale metabolic model of Ectocarpus. It holds 6 reactions and 19 genes.

1. 2-oxoglutarate dehydrogenase complex (2OXOGLUTARATEDEH-RXN)
   2-oxoglutarate + CoA + NAD+ => succinyl-CoA + CO2 + NADH  (cytosol)
   Genes: Ecto_sp2_M_contig7846_14849_1

2. Succinate:CoA ligase (ADP-forming) (SUCCCOASYN-RXN)
   succinate + CoA + ATP <=> succinyl-CoA + ADP + phosphate  (cytosol)
   Genes: (Ecto_sp2_M_contig882_15804_1) or (Ecto_sp2_M_contig75_14526_1)

3. L-Aspartate:2-oxoglutarate aminotransferase (ASPAMINOTRANS-RXN)
   L-aspartate + 2-oxoglutarate <=> oxaloacetate + L-glutamate  (cytosol)
   Genes: (Ecto_sp2_M_contig131_2240_1) or (Ecto_sp2_M_contig1428_2985_1) or (Ecto_sp2_M_contig253_7042_1) or (Ecto_sp2_M_contig869_15672_1)

4. (S)-malate:NAD+ oxidoreductase (MALATE-DEH-RXN)
   (S)-malate + NAD+ <=> oxaloacetate + NADH + H+  (cytosol)
   Genes: (Ecto_sp2_M_contig5349_11898_1) or (Ecto_sp2_M_contig249_6922_1) or (Ecto_sp2_M_contig852_15530_1) or (Ecto_sp2_M_contig2484_6907_1) or (Ecto_sp2_M_contig930_16236_1) or (Ecto_sp2_M_contig2484_6907_1 and Ecto_sp2_M_contig930_16236_1)

5. (S)-Malate hydro-lyase (FUMHYDR-RXN)
   (S)-malate <=> fumarate + H2O  (cytosol)
   Genes: (Ecto_sp2_M_contig7196_14202_1) or (Ecto_sp2_M_contig680_13780_1) or (Ecto_sp2_M_contig8322_15314_1) or (Ecto_sp2_M_contig2545_7079_1)

6. RXN-14971
   an electron-transfer quinone + succinate <=> an electron-transfer quinol + fumarate  (cytosol)
   Genes: (Ecto_sp2_M_contig9335_16264_1) or (Ecto_sp2_M_contig2917_7918_1) or (Ecto_sp2_M_contig386_9688_1)

Genes: Ecto_sp2_M_contig7846_14849_1, Ecto_sp2_M_contig131_2240_1, Ecto_sp2_M_contig1428_2985_1, Ecto_sp2_M_contig253_7042_1, Ecto_sp2_M_contig869_15672_1, Ecto_sp2_M_contig7196_14202_1, Ecto_sp2_M_contig680_13780_1, Ecto_sp2_M_contig8322_15314_1, Ecto_sp2_M_contig2545_7079_1, Ecto_sp2_M_contig5349_11898_1, Ecto_sp2_M_contig249_6922_1, Ecto_sp2_M_contig852_15530_1, Ecto_sp2_M_contig2484_6907_1, Ecto_sp2_M_contig930_16236_1, Ecto_sp2_M_contig9335_16264_1, Ecto_sp2_M_contig2917_7918_1, Ecto_sp2_M_contig386_9688_1, Ecto_sp2_M_contig882_15804_1, Ecto_sp2_M_contig75_14526_1